One subsystem of nvulgaris (SophiaSantos/DesignOptimizationMicrobialCommunities), a genome-scale metabolic model of an organism or community that the file does not name: 24 reactions.
The model file names no subsystems; reactions are grouped by the subsystem or pathway that their identifiers have in BiGG, VMH, KEGG or MetaCyc, so a group may be only a fragment of its pathway.

1. (S)-Dihydroorotate+H2O<=>N-Carbamoyl-L-aspartate
   h2o H2O + dhor S (S)-Dihydroorotate ⇌ cbasp N-Carbamoyl-L-aspartate  (CYTOPLASMIC)

2. ATP+CMP<=>ADP+CDP
   atp ATP + cmp CMP ⇌ adp ADP + cdp CDP  (CYTOPLASMIC)

3. ATP+CDP<=>ADP+CTP
   atp ATP + cdp CDP ⇌ ctp CTP + adp ADP  (CYTOPLASMIC)

4. ATP+UTP+Ammonia<=>ADP+Orthophosphate+CTP
   utp UTP + nh4 Ammonia + atp ATP ⇌ ctp CTP + adp ADP + pi Orthophosphate  (CYTOPLASMIC)

5. CTP+H2O=>UTP+Ammonia
   ctp CTP + h2o H2O → utp UTP + nh4 Ammonia  (CYTOPLASMIC)

6. ATP+UDP<=>ADP+UTP
   udp UDP + atp ATP ⇌ adp ADP + utp UTP  (CYTOPLASMIC)

7. ATP+UTP+L-Glutamine+H2O=>ADP+Orthophosphate+CTP+L-Glutamate
   gln L L-Glutamine + utp UTP + atp ATP + h2o H2O → ctp CTP + adp ADP + pi Orthophosphate + glu L L-Glutamate  (CYTOPLASMIC)

8. dCDP+Thioredoxindisulfide+H2O<=>Thioredoxin+CDP
   trdox_Thioredoxin disulfide_C10H12N4O4S2R4 + h2o H2O + dcdp dCDP ⇌ cdp CDP + trdrd Thioredoxin  (CYTOPLASMIC)

9. Thioredoxin+UDP=>dUDP+Thioredoxindisulfide+H2O
   udp UDP + trdrd Thioredoxin → dudp dUDP + trdox_Thioredoxin disulfide_C10H12N4O4S2R4 + h2o H2O  (CYTOPLASMIC)

10. ATP+dUDP<=>ADP+dUTP
   dudp dUDP + atp ATP ⇌ dutp dUTP + adp ADP  (CYTOPLASMIC)

11. dUTP+H2O=>dUMP+Diphosphate
   dutp dUTP + h2o H2O → dump dUMP + ppi Diphosphate  (CYTOPLASMIC)

12. dUMP+5,10-Methylenetetrahydrofolate<=>Dihydrofolate+dTMP
   mlthf 5,10-Methylenetetrahydrofolate + dump dUMP ⇌ dtmp dTMP + dhf Dihydrofolate  (CYTOPLASMIC)

13. ATP+dTMP<=>ADP+dTDP
   dtmp dTMP + atp ATP ⇌ adp ADP + dtdp dTDP  (CYTOPLASMIC)

14. ATP+dTDP<=>ADP+dTTP
   atp ATP + dtdp dTDP ⇌ dttp dTTP + adp ADP  (CYTOPLASMIC)

15. ATP+dUMP<=>ADP+dUDP
   dump dUMP + atp ATP ⇌ dudp dUDP + adp ADP  (CYTOPLASMIC)

16. Thioredoxin+NADP+<=>Thioredoxindisulfide+NADPH+H+
   nadp NADP+ + trdrd Thioredoxin ⇌ nadph NADPH + trdox_Thioredoxin disulfide_C10H12N4O4S2R4 + h H+  (CYTOPLASMIC)

17. 2ATP+L-Glutamine+HCO3-+H2O=>2ADP+Orthophosphate+L-Glutamate+Carbamoylphosphate
   gln L L-Glutamine + 2 atp ATP + hco3 HCO3- + h2o H2O + h H+ → 2 adp ADP + pi Orthophosphate + glu L L-Glutamate + cbp_Carbamoyl phosphate_CH4NO5P  (CYTOPLASMIC)

18. Carbamoylphosphate+L-Aspartate=>Orthophosphate+N-Carbamoyl-L-aspartate
   asp L L-Aspartate + cbp_Carbamoyl phosphate_CH4NO5P → cbasp N-Carbamoyl-L-aspartate + pi Orthophosphate  (CYTOPLASMIC)

19. ATP+dCDP<=>ADP+dCTP
   atp ATP + dcdp dCDP ⇌ dctp dCTP + adp ADP  (CYTOPLASMIC)

20. dCTP+H2O=>dUTP+Ammonia
   dctp dCTP + h2o H2O → dutp dUTP + nh4 Ammonia  (CYTOPLASMIC)

21. (S)-Dihydroorotate+Quinone<=>Orotate+Hydroquinone
   C15602 Quinone + dhor S (S)-Dihydroorotate ⇌ orot Orotate + hqn Hydroquinone  (CYTOPLASMIC)

22. Orotate+5-Phospho-alpha-D-ribose1-diphosphate=>Orotidine5'-phosphate+Diphosphate
   orot Orotate + prpp_5-Phospho-alpha-D-ribose 1-diphosphate_C5H13O14P3 → ppi Diphosphate + orot5p_Orotidine 5-phosphate_C10H13N2O11P  (CYTOPLASMIC)

23. Orotidine5'-phosphate=>UMP+CO2
   orot5p_Orotidine 5-phosphate_C10H13N2O11P → co2 CO2 + ump UMP  (CYTOPLASMIC)

24. ATP+UMP<=>ADP+UDP
   atp ATP + ump UMP ⇌ udp UDP + adp ADP  (CYTOPLASMIC)

Subsystem: Pyrimidine metabolism